A KEGG organism pathway
Organism: Gracilibacillus salitolerans (Prokaryotes > Bacteria > Bacilli > Gracilibacillus)
Derived from the reference map by orthology, which does not show that the pathway is active here.

Reaction sequence 1:
Step 1: Pyruvate => (S)-2-Acetolactate. (S)-2-Acetolactate + CO2 <=> 2 Pyruvate (R00226, EC 2.2.1.6). Catalysed by acetolactate synthase I/II/III large subunit: ilvB (GI584_10070), GI584_12025, ilvB (GI584_15560); acetolactate synthase I/III small subunit: ilvN (GI584_10065).
Step 2: (S)-2-Acetolactate <=> 3-Hydroxy-3-methyl-2-oxobutanoic acid (R05071, EC 1.1.1.86). Catalysed by ketol-acid reductoisomerase: ilvC (GI584_10060).
Step 3: 3-Hydroxy-3-methyl-2-oxobutanoic acid => (R)-2,3-Dihydroxy-3-methylbutanoate. (R)-2,3-Dihydroxy-3-methylbutanoate + NADP+ <=> 3-Hydroxy-3-methyl-2-oxobutanoic acid + NADPH + H+ (R04440, EC 1.1.1.86). Catalysed by ketol-acid reductoisomerase: ilvC.
Alternative to steps 2-3: (S)-2-Acetolactate => (R)-2,3-Dihydroxy-3-methylbutanoate. (R)-2,3-Dihydroxy-3-methylbutanoate + NADP+ <=> (S)-2-Acetolactate + NADPH + H+ (R04439, EC 1.1.1.86). Catalysed by ketol-acid reductoisomerase: ilvC.
Step 4: (R)-2,3-Dihydroxy-3-methylbutanoate => 3-Methyl-2-oxobutanoic acid. (R)-2,3-Dihydroxy-3-methylbutanoate <=> 3-Methyl-2-oxobutanoic acid + H2O (R04441, EC 4.2.1.9). Catalysed by dihydroxy-acid dehydratase: ilvD (GI584_02780), ilvD (GI584_16595).
Step 5: 3-Methyl-2-oxobutanoic acid <=> L-Valine. L-Valine + 2-Oxoglutarate <=> 3-Methyl-2-oxobutanoic acid + L-Glutamate (R01214, EC 2.6.1.42). Catalysed by branched-chain amino acid aminotransferase: GI584_11805.
Step 6: New starting compound: 2-Oxobutanoate => (S)-2-Aceto-2-hydroxybutanoate. Pyruvate + 2-Oxobutanoate <=> (S)-2-Aceto-2-hydroxybutanoate + CO2 (R08648, EC 2.2.1.6). Catalysed by acetolactate synthase I/II/III large subunit: ilvB, GI584_12025; acetolactate synthase I/III small subunit: ilvN.
Step 7: (S)-2-Aceto-2-hydroxybutanoate <=> (R)-3-Hydroxy-3-methyl-2-oxopentanoate (R05069, EC 1.1.1.86). Catalysed by ketol-acid reductoisomerase: ilvC.
Step 8: (R)-3-Hydroxy-3-methyl-2-oxopentanoate => (R)-2,3-Dihydroxy-3-methylpentanoate. (R)-2,3-Dihydroxy-3-methylpentanoate + NADP+ <=> (R)-3-Hydroxy-3-methyl-2-oxopentanoate + NADPH + H+ (R05068, EC 1.1.1.86). Catalysed by ketol-acid reductoisomerase: ilvC.
Step 9: (R)-2,3-Dihydroxy-3-methylpentanoate => (S)-3-Methyl-2-oxopentanoic acid. (R)-2,3-Dihydroxy-3-methylpentanoate <=> (S)-3-Methyl-2-oxopentanoic acid + H2O (R05070, EC 4.2.1.9). Catalysed by dihydroxy-acid dehydratase: ilvD.
Step 10: (S)-3-Methyl-2-oxopentanoic acid <=> L-Isoleucine. L-Isoleucine + 2-Oxoglutarate <=> (S)-3-Methyl-2-oxopentanoic acid + L-Glutamate (R02199, EC 2.6.1.42). Catalysed by branched-chain amino acid aminotransferase: GI584_11805.

Reaction sequence 2:
Step 1: L-Aspartate => 4-Phospho-L-aspartate. ATP + L-Aspartate <=> ADP + 4-Phospho-L-aspartate (R00480, EC 2.7.2.4). Catalysed by aspartate kinase: dapG (GI584_11335), GI584_12880.
Step 2: 4-Phospho-L-aspartate => L-Aspartate 4-semialdehyde. L-Aspartate 4-semialdehyde + Orthophosphate + NADP+ <=> 4-Phospho-L-aspartate + NADPH + H+ (R02291, EC 1.2.1.11). Catalysed by aspartate-semialdehyde dehydrogenase: asd (GI584_11330).
Step 3: L-Aspartate 4-semialdehyde => (2S,4S)-4-Hydroxy-2,3,4,5-tetrahydrodipicolinate. L-Aspartate 4-semialdehyde + Pyruvate <=> (2S,4S)-4-Hydroxy-2,3,4,5-tetrahydrodipicolinate + H2O (R10147, EC 4.3.3.7). Catalysed by 4-hydroxy-tetrahydrodipicolinate synthase: dapA (GI584_05500), dapA (GI584_05525), GI584_05885, dapA (GI584_11340), dapA (GI584_11920).
Step 4: (2S,4S)-4-Hydroxy-2,3,4,5-tetrahydrodipicolinate => 2,3,4,5-Tetrahydrodipicolinate. 2,3,4,5-Tetrahydrodipicolinate + NAD+ + H2O <=> (2S,4S)-4-Hydroxy-2,3,4,5-tetrahydrodipicolinate + NADH + H+ (R04198, EC 1.17.1.8). Catalysed by 4-hydroxy-tetrahydrodipicolinate reductase: GI584_12355. Alternatively: 2,3,4,5-Tetrahydrodipicolinate + NADP+ + H2O <=> (2S,4S)-4-Hydroxy-2,3,4,5-tetrahydrodipicolinate + NADPH + H+ (R04199, EC 1.17.1.8). Catalysed by 4-hydroxy-tetrahydrodipicolinate reductase: GI584_12355.
Step 5: 2,3,4,5-Tetrahydrodipicolinate => N-Acetyl-L-2-amino-6-oxopimelate. 2,3,4,5-Tetrahydrodipicolinate + Acetyl-CoA + H2O <=> N-Acetyl-L-2-amino-6-oxopimelate + CoA (R04364, EC 2.3.1.89). Catalysed by tetrahydrodipicolinate N-acetyltransferase: dapD (GI584_10165).
Step 6: N-Acetyl-L-2-amino-6-oxopimelate => N6-Acetyl-LL-2,6-diaminoheptanedioate. N6-Acetyl-LL-2,6-diaminoheptanedioate + 2-Oxoglutarate <=> N-Acetyl-L-2-amino-6-oxopimelate + L-Glutamate (R04467, EC 2.6.1.-). Catalysed by aminotransferase: GI584_10135.
Step 7: N6-Acetyl-LL-2,6-diaminoheptanedioate => LL-2,6-Diaminoheptanedioate. N6-Acetyl-LL-2,6-diaminoheptanedioate + H2O <=> Acetate + LL-2,6-Diaminoheptanedioate (R02733, EC 3.5.1.47). Catalysed by N-acetyldiaminopimelate deacetylase: GI584_10170.
Step 8: LL-2,6-Diaminoheptanedioate <=> meso-2,6-Diaminoheptanedioate (R02735, EC 5.1.1.7). Catalysed by diaminopimelate epimerase: GI584_09465.
Step 9: meso-2,6-Diaminoheptanedioate => L-Lysine. meso-2,6-Diaminoheptanedioate <=> L-Lysine + CO2 (R00451, EC 4.1.1.20). Catalysed by diaminopimelate decarboxylase: lysA (GI584_12695).

Reaction sequence 3 (genes listed for only part of it):
Step 1: L-Aspartate => 4-Phospho-L-aspartate. Reaction R00480 (dapG, GI584_12880), as in step 1 of reaction sequence 2.
Step 2: 4-Phospho-L-aspartate => L-Aspartate 4-semialdehyde. Reaction R02291 (asd), as in step 2 of reaction sequence 2.
Step 3: L-Aspartate 4-semialdehyde => L-Homoserine. L-Homoserine + NAD+ <=> L-Aspartate 4-semialdehyde + NADH + H+ (R01773, EC 1.1.1.3). Catalysed by homoserine dehydrogenase: GI584_02840, GI584_09440. Alternatively: L-Homoserine + NADP+ <=> L-Aspartate 4-semialdehyde + NADPH + H+ (R01775, EC 1.1.1.3). Catalysed by homoserine dehydrogenase: GI584_02840, GI584_09440.
Step 4: L-Homoserine => O-Succinyl-L-homoserine. Succinyl-CoA + L-Homoserine <=> CoA + O-Succinyl-L-homoserine (R01777, EC 2.3.1.46). Catalysed by homoserine O-succinyltransferase/O-acetyltransferase: metA (GI584_02635).
Step 5: O-Succinyl-L-homoserine => L-Cystathionine. O-Succinyl-L-homoserine + L-Cysteine <=> L-Cystathionine + Succinate (R03260, EC 2.5.1.48). Catalysed by cystathionine gamma-synthase: GI584_02835, GI584_15615.
Step 6: From the product of step 3: L-Homoserine => O-Phospho-L-homoserine. ATP + L-Homoserine <=> ADP + O-Phospho-L-homoserine (R01771, EC 2.7.1.39). Catalysed by homoserine kinase: GI584_09450.
Step 7: O-Phospho-L-homoserine => L-Cystathionine. Reaction R13363. No gene is listed for this step.
Step 8: L-Cystathionine => L-Homocysteine. L-Cystathionine + H2O <=> L-Homocysteine + Ammonia + Pyruvate (R01286, EC 4.4.1.13). Catalysed by cysteine-S-conjugate beta-lyase: GI584_15620; cysteine-S-conjugate beta-lyase: GI584_09525.
Step 9: L-Homocysteine => L-Methionine. 5-Methyltetrahydrofolate + L-Homocysteine <=> Tetrahydrofolate + L-Methionine (R00946, EC 2.1.1.13). Catalysed by methionine synthase / methylenetetrahydrofolate reductase (NADH): GI584_21555. Alternatively: 5-Methyltetrahydropteroyltri-L-glutamate + L-Homocysteine <=> Tetrahydropteroyltri-L-glutamate + L-Methionine (R04405, EC 2.1.1.14). Catalysed by 5-methyltetrahydropteroyltriglutamate--homocysteine methyltransferase: metE (GI584_21560).

Reaction sequence 4:
Step 1: 5-Phospho-alpha-D-ribose 1-diphosphate => 1-(5-Phospho-D-ribosyl)-ATP. 1-(5-Phospho-D-ribosyl)-ATP + Diphosphate <=> ATP + 5-Phospho-alpha-D-ribose 1-diphosphate (R01071, EC 2.4.2.17). Catalysed by ATP phosphoribosyltransferase: GI584_11745; ATP phosphoribosyltransferase regulatory subunit: GI584_11740.
Step 2: 1-(5-Phospho-D-ribosyl)-ATP => Phosphoribosyl-AMP. 1-(5-Phospho-D-ribosyl)-ATP + H2O <=> Phosphoribosyl-AMP + Diphosphate (R04035, EC 3.6.1.31). Catalysed by phosphoribosyl-AMP cyclohydrolase / phosphoribosyl-ATP pyrophosphohydrolase: GI584_11770.
Step 3: Phosphoribosyl-AMP => 5-(5-Phospho-D-ribosylaminoformimino)-1-(5-phosphoribosyl)-imidazole-4-carboxamide. Phosphoribosyl-AMP + H2O <=> 5-(5-Phospho-D-ribosylaminoformimino)-1-(5-phosphoribosyl)-imidazole-4-carboxamide (R04037, EC 3.5.4.19). Catalysed by phosphoribosyl-AMP cyclohydrolase / phosphoribosyl-ATP pyrophosphohydrolase: GI584_11770.
Step 4: 5-(5-Phospho-D-ribosylaminoformimino)-1-(5-phosphoribosyl)-imidazole-4-carboxamide <=> N-(5'-Phospho-D-1'-ribulosylformimino)-5-amino-1-(5''-phospho-D-ribosyl)-4-imidazolecarboxamide (R04640, EC 5.3.1.16). Catalysed by phosphoribosylformimino-5-aminoimidazole carboxamide ribotide isomerase: hisA (GI584_06850).
Step 5: N-(5'-Phospho-D-1'-ribulosylformimino)-5-amino-1-(5''-phospho-D-ribosyl)-4-imidazolecarboxamide => D-erythro-1-(Imidazol-4-yl)glycerol 3-phosphate. N-(5'-Phospho-D-1'-ribulosylformimino)-5-amino-1-(5''-phospho-D-ribosyl)-4-imidazolecarboxamide + L-Glutamine <=> D-erythro-1-(Imidazol-4-yl)glycerol 3-phosphate + 1-(5'-Phosphoribosyl)-5-amino-4-imidazolecarboxamide + L-Glutamate (R04558, EC 4.3.2.10). Catalysed by imidazole glycerol-phosphate synthase subunit HisF: hisF (GI584_11765); imidazole glycerol-phosphate synthase subunit HisH: hisH (GI584_11760).
Step 6: D-erythro-1-(Imidazol-4-yl)glycerol 3-phosphate => 3-(Imidazol-4-yl)-2-oxopropyl phosphate. D-erythro-1-(Imidazol-4-yl)glycerol 3-phosphate <=> 3-(Imidazol-4-yl)-2-oxopropyl phosphate + H2O (R03457, EC 4.2.1.19). Catalysed by imidazoleglycerol-phosphate dehydratase: hisB (GI584_11755).
Step 7: 3-(Imidazol-4-yl)-2-oxopropyl phosphate => L-Histidinol phosphate. L-Histidinol phosphate + 2-Oxoglutarate <=> 3-(Imidazol-4-yl)-2-oxopropyl phosphate + L-Glutamate (R03243, EC 2.6.1.9). Catalysed by histidinol-phosphate aminotransferase: GI584_12425.
Step 8: L-Histidinol phosphate => L-Histidinol. L-Histidinol phosphate + H2O <=> L-Histidinol + Orthophosphate (R03013, EC 3.1.3.15). Catalysed by histidinol-phosphatase (PHP family): hisJ (GI584_11735).
Step 9: L-Histidinol => L-Histidinal. L-Histidinol + NAD+ <=> L-Histidinal + NADH + H+ (R03012, EC 1.1.1.23). Catalysed by histidinol dehydrogenase: hisD (GI584_11750).
Step 10: L-Histidinal => L-Histidine. L-Histidinal + H2O + NAD+ <=> L-Histidine + NADH + H+ (R01163, EC 1.1.1.23). Catalysed by histidinol dehydrogenase: hisD.

Reaction sequence 5:
Step 1: Phosphoenolpyruvate + D-Erythrose 4-phosphate => 2-Dehydro-3-deoxy-D-arabino-heptonate 7-phosphate. Phosphoenolpyruvate + D-Erythrose 4-phosphate + H2O <=> 2-Dehydro-3-deoxy-D-arabino-heptonate 7-phosphate + Orthophosphate (R01826, EC 2.5.1.54). Catalysed by 3-deoxy-7-phosphoheptulonate synthase / chorismate mutase: aroF (GI584_15405), aroF (GI584_23005).
Step 2: 2-Dehydro-3-deoxy-D-arabino-heptonate 7-phosphate => 3-Dehydroquinate. 2-Dehydro-3-deoxy-D-arabino-heptonate 7-phosphate <=> 3-Dehydroquinate + Orthophosphate (R03083, EC 4.2.3.4). Catalysed by 3-dehydroquinate synthase: GI584_12435.
Step 3: 3-Dehydroquinate => 3-Dehydroshikimate. 3-Dehydroquinate <=> 3-Dehydroshikimate + H2O (R03084, EC 4.2.1.10). Catalysed by 3-dehydroquinate dehydratase II: aroQ (GI584_13025).
Step 4: 3-Dehydroshikimate => Shikimate. Shikimate + NADP+ <=> 3-Dehydroshikimate + NADPH + H+ (R02413, EC 1.1.1.25). Catalysed by shikimate dehydrogenase: aroE (GI584_13745).
Step 5: Shikimate => Shikimate 3-phosphate. ATP + Shikimate <=> ADP + Shikimate 3-phosphate (R02412, EC 2.7.1.71). Catalysed by shikimate kinase: GI584_13070.
Step 6: Shikimate 3-phosphate => 5-O-(1-Carboxyvinyl)-3-phosphoshikimate. Phosphoenolpyruvate + Shikimate 3-phosphate <=> Orthophosphate + 5-O-(1-Carboxyvinyl)-3-phosphoshikimate (R03460, EC 2.5.1.19). Catalysed by 3-phosphoshikimate 1-carboxyvinyltransferase: aroA (GI584_12415).
Step 7: 5-O-(1-Carboxyvinyl)-3-phosphoshikimate => Chorismate. 5-O-(1-Carboxyvinyl)-3-phosphoshikimate <=> Chorismate + Orthophosphate (R01714, EC 4.2.3.5). Catalysed by chorismate synthase: aroC (GI584_12440).

Reaction sequence 6:
Step 1: Chorismate => Anthranilate. Chorismate + Ammonia <=> Anthranilate + Pyruvate + H2O (R00985, EC 4.1.3.27). Catalysed by anthranilate synthase component I: trpE (GI584_21525); anthranilate synthase component II: GI584_21520. Alternatively: Chorismate + L-Glutamine <=> Anthranilate + Pyruvate + L-Glutamate (R00986, EC 4.1.3.27). Catalysed by anthranilate synthase component I: trpE; anthranilate synthase component II: GI584_21520.
Step 2: Anthranilate => N-(5-Phospho-D-ribosyl)anthranilate. N-(5-Phospho-D-ribosyl)anthranilate + Diphosphate <=> Anthranilate + 5-Phospho-alpha-D-ribose 1-diphosphate (R01073, EC 2.4.2.18). Catalysed by anthranilate phosphoribosyltransferase: GI584_09915, trpD (GI584_21515).
Step 3: N-(5-Phospho-D-ribosyl)anthranilate <=> 1-(2-Carboxyphenylamino)-1-deoxy-D-ribulose 5-phosphate (R03509, EC 5.3.1.24). Catalysed by phosphoribosylanthranilate isomerase: GI584_21505.
Step 4: 1-(2-Carboxyphenylamino)-1-deoxy-D-ribulose 5-phosphate => Indoleglycerol phosphate. 1-(2-Carboxyphenylamino)-1-deoxy-D-ribulose 5-phosphate <=> Indoleglycerol phosphate + CO2 + H2O (R03508, EC 4.1.1.48). Catalysed by indole-3-glycerol phosphate synthase: trpC (GI584_21510).
Step 5: Indoleglycerol phosphate => L-Tryptophan. L-Serine + Indoleglycerol phosphate <=> L-Tryptophan + D-Glyceraldehyde 3-phosphate + H2O (R02722, EC 4.2.1.20). Catalysed by tryptophan synthase alpha chain: GI584_21495; tryptophan synthase beta chain: trpB (GI584_16005), trpB (GI584_21500).

Reaction sequence 7:
Step 1: Glycerone phosphate <=> D-Glyceraldehyde 3-phosphate. D-Glyceraldehyde 3-phosphate <=> Glycerone phosphate (R01015, EC 5.3.1.1). Catalysed by triosephosphate isomerase (TIM): GI584_08965.
Step 2: D-Glyceraldehyde 3-phosphate <=> 3-Phospho-D-glyceroyl phosphate. D-Glyceraldehyde 3-phosphate + Orthophosphate + NAD+ <=> 3-Phospho-D-glyceroyl phosphate + NADH + H+ (R01061, EC 1.2.1.12). Catalysed by glyceraldehyde 3-phosphate dehydrogenase (phosphorylating): gap (GI584_08955).
Step 3: 3-Phospho-D-glyceroyl phosphate <=> 3-Phospho-D-glycerate. ATP + 3-Phospho-D-glycerate <=> ADP + 3-Phospho-D-glyceroyl phosphate (R01512, EC 2.7.2.3). Catalysed by phosphoglycerate kinase: pgk (GI584_08960).
Step 4: 3-Phospho-D-glycerate <=> 2-Phospho-D-glycerate. 2-Phospho-D-glycerate <=> 3-Phospho-D-glycerate (R01518, EC 5.4.2.11, 5.4.2.12). Catalysed by 2,3-bisphosphoglycerate-dependent phosphoglycerate mutase: GI584_04405, GI584_10745, GI584_12070; 2,3-bisphosphoglycerate-independent phosphoglycerate mutase: GI584_08970.
Step 5: 2-Phospho-D-glycerate <=> Phosphoenolpyruvate. 2-Phospho-D-glycerate <=> Phosphoenolpyruvate + H2O (R00658, EC 4.2.1.11). Catalysed by enolase 1/2/3: GI584_08975.
Step 6: Phosphoenolpyruvate => Pyruvate. ATP + Pyruvate <=> ADP + Phosphoenolpyruvate (R00200, EC 2.7.1.40). Catalysed by pyruvate kinase: pyk (GI584_15120).

Reaction sequence 8:
Step 1: L-Methionine => S-Adenosyl-L-methionine. Orthophosphate + Diphosphate + S-Adenosyl-L-methionine <=> ATP + L-Methionine + H2O (R00177, EC 2.5.1.6). Catalysed by S-adenosylmethionine synthetase: GI584_09660.
Step 2: S-Adenosyl-L-methionine <=> S-Adenosyl-L-homocysteine (R10404, EC 2.1.1.-). Catalysed by putative AdoMet-dependent methyltransferase: GI584_17715.
Step 3: S-Adenosyl-L-homocysteine => S-Ribosyl-L-homocysteine. S-Adenosyl-L-homocysteine + H2O <=> S-Ribosyl-L-homocysteine + Adenine (R00194, EC 3.2.2.9). Catalysed by adenosylhomocysteine nucleosidase: mtnN (GI584_13800).
Step 4: S-Ribosyl-L-homocysteine => L-Homocysteine. S-Ribosyl-L-homocysteine <=> (S)-4,5-Dihydroxypentane-2,3-dione + L-Homocysteine (R01291, EC 4.4.1.21). Catalysed by S-ribosylhomocysteine lyase: GI584_17710.
Step 5: L-Homocysteine => L-Cystathionine. O-Acetyl-L-serine + L-Homocysteine <=> L-Cystathionine + Acetate (R10305, EC 2.5.1.134). Catalysed by cystathionine beta-synthase (O-acetyl-L-serine): GI584_17705.
Step 6: L-Cystathionine => L-Cysteine. L-Cystathionine + H2O <=> L-Cysteine + Ammonia + 2-Oxobutanoate (R01001, EC 4.4.1.1). Catalysed by cystathionine gamma-lyase / homocysteine desulfhydrase: GI584_17700.

Reaction sequence 9:
Step 1: L-Glutamate => N-Acetyl-L-glutamate. Acetyl-CoA + L-Glutamate <=> CoA + N-Acetyl-L-glutamate (R00259, EC 2.3.1.1). Catalysed by glutamate N-acetyltransferase / amino-acid N-acetyltransferase: argJ (GI584_22110); N-acetylglutamate synthase: GI584_01960.
Step 2: N-Acetyl-L-glutamate => N-Acetyl-L-glutamate 5-phosphate. ATP + N-Acetyl-L-glutamate <=> ADP + N-Acetyl-L-glutamate 5-phosphate (R02649, EC 2.7.2.8). Catalysed by acetylglutamate kinase: argB (GI584_22105).
Step 3: N-Acetyl-L-glutamate 5-phosphate => N-Acetyl-L-glutamate 5-semialdehyde. N-Acetyl-L-glutamate 5-semialdehyde + Orthophosphate + NADP+ <=> N-Acetyl-L-glutamate 5-phosphate + NADPH + H+ (R03443, EC 1.2.1.38). Catalysed by N-acetyl-gamma-glutamyl-phosphate reductase: GI584_22115.
Step 4: N-Acetyl-L-glutamate 5-semialdehyde => N-Acetylornithine. N-Acetylornithine + 2-Oxoglutarate <=> N-Acetyl-L-glutamate 5-semialdehyde + L-Glutamate (R02283, EC 2.6.1.11). Catalysed by acetylornithine/N-succinyldiaminopimelate aminotransferase: GI584_22100.
Step 5: N-Acetylornithine => L-Ornithine. N-Acetylornithine + L-Glutamate <=> L-Ornithine + N-Acetyl-L-glutamate (R02282, EC 2.3.1.35). Catalysed by glutamate N-acetyltransferase / amino-acid N-acetyltransferase: argJ.

Reaction sequence 10:
Step 1: D-Fructose 6-phosphate + D-Glyceraldehyde 3-phosphate <=> D-Erythrose 4-phosphate + D-Xylulose 5-phosphate (R01067, EC 2.2.1.1). Catalysed by transketolase: tkt (GI584_11635), GI584_18460, GI584_18465, tkt (GI584_20965).
Step 2: D-Erythrose 4-phosphate + D-Fructose 6-phosphate <=> Sedoheptulose 7-phosphate + D-Glyceraldehyde 3-phosphate. Sedoheptulose 7-phosphate + D-Glyceraldehyde 3-phosphate <=> D-Erythrose 4-phosphate + D-Fructose 6-phosphate (R08575, EC 2.2.1.2). Catalysed by transaldolase: fsa (GI584_20970), GI584_22510.
Step 3: Sedoheptulose 7-phosphate + D-Glyceraldehyde 3-phosphate <=> D-Ribose 5-phosphate + D-Xylulose 5-phosphate (R01641, EC 2.2.1.1). Catalysed by transketolase: tkt, GI584_18460, GI584_18465.
Step 4: D-Xylulose 5-phosphate <=> D-Ribulose 5-phosphate. D-Ribulose 5-phosphate <=> D-Xylulose 5-phosphate (R01529, EC 5.1.3.1). Catalysed by ribulose-phosphate 3-epimerase: GI584_10835.
Step 5: D-Ribulose 5-phosphate <=> D-Ribose 5-phosphate. D-Ribose 5-phosphate <=> D-Ribulose 5-phosphate (R01056, EC 5.3.1.6). Catalysed by ribose 5-phosphate isomerase A: rpiA (GI584_13685), rpiA (GI584_16840); ribose 5-phosphate isomerase B: GI584_19530, rpiB (GI584_20880), rpiB (GI584_20980).

Reaction sequence 11:
Step 1: D-Ribulose 5-phosphate + Formaldehyde <=> D-arabino-Hex-3-ulose 6-phosphate (R05338, EC 4.1.2.43). Catalysed by 3-hexulose-6-phosphate synthase: hxlA (GI584_10025).
Step 2: D-arabino-Hex-3-ulose 6-phosphate <=> D-Fructose 6-phosphate (R05339, EC 5.3.1.27). Catalysed by 6-phospho-3-hexuloisomerase: hxlB (GI584_10020).
Step 3: D-Fructose 6-phosphate <=> D-Fructose 1,6-bisphosphate. ATP + D-Fructose 6-phosphate <=> ADP + D-Fructose 1,6-bisphosphate (R00756, EC 2.7.1.11). Catalysed by 6-phosphofructokinase 1: pfkA (GI584_15125); ATP-dependent phosphofructokinase / diphosphate-dependent phosphofructokinase: GI584_19415.
Step 4: D-Fructose 1,6-bisphosphate <=> D-Glyceraldehyde 3-phosphate. D-Fructose 1,6-bisphosphate <=> Glycerone phosphate + D-Glyceraldehyde 3-phosphate (R01068, EC 4.1.2.13). Catalysed by fructose-bisphosphate aldolase, class II: GI584_06060, GI584_06280, GI584_18530, GI584_19435, GI584_20280, GI584_20290, fba (GI584_20950).

Reaction sequence 12:
Step 1: 3-Phospho-D-glycerate <=> 3-Phosphonooxypyruvate. 3-Phospho-D-glycerate + NAD+ <=> 3-Phosphonooxypyruvate + NADH + H+ (R01513, EC 1.1.1.95). Catalysed by D-3-phosphoglycerate dehydrogenase / 2-oxoglutarate reductase: GI584_19975, GI584_23630.
Step 2: 3-Phosphonooxypyruvate <=> O-Phospho-L-serine. O-Phospho-L-serine + 2-Oxoglutarate <=> 3-Phosphonooxypyruvate + L-Glutamate (R04173, EC 2.6.1.52). Catalysed by phosphoserine aminotransferase: serC (GI584_22620).
Step 3: O-Phospho-L-serine => L-Serine. O-Phospho-L-serine + H2O <=> L-Serine + Orthophosphate (R00582, EC 3.1.3.3). Catalysed by phosphoserine phosphatase: GI584_23620.

Reaction sequence 13:
Step 1: Oxaloacetate + Acetyl-CoA => Citrate. Citrate + CoA <=> Acetyl-CoA + H2O + Oxaloacetate (R00351, EC 2.3.3.1, 2.3.3.5). Catalysed by citrate synthase: GI584_10765, citZ (GI584_15100).
Step 2: Citrate => Isocitrate. Citrate <=> cis-Aconitate + H2O (R01325, EC 4.2.1.3). Catalysed by aconitate hydratase: GI584_09960, acnA (GI584_11665). Then: Isocitrate <=> cis-Aconitate + H2O (R01900, EC 4.2.1.3). Catalysed by aconitate hydratase: GI584_09960, acnA. Alternatively: Citrate <=> Isocitrate (R01324, EC 4.2.1.3). Catalysed by aconitate hydratase: GI584_09960, acnA.
Step 3: Isocitrate => 2-Oxoglutarate. Isocitrate + NADP+ <=> Oxalosuccinate + NADPH + H+ (R01899, EC 1.1.1.42). Catalysed by isocitrate dehydrogenase: GI584_15095. Then: Oxalosuccinate <=> 2-Oxoglutarate + CO2 (R00268, EC 1.1.1.42). Catalysed by isocitrate dehydrogenase: GI584_15095. Alternatively: Isocitrate + NADP+ <=> 2-Oxoglutarate + CO2 + NADPH + H+ (R00267, EC 1.1.1.42). Catalysed by isocitrate dehydrogenase: GI584_15095.

Reaction sequence 14:
Step 1: L-Glutamate => L-Glutamyl 5-phosphate. ATP + L-Glutamate <=> ADP + L-Glutamyl 5-phosphate (R00239, EC 2.7.2.11). Catalysed by glutamate 5-kinase: GI584_11810.
Step 2: L-Glutamyl 5-phosphate => L-Glutamate 5-semialdehyde. L-Glutamate 5-semialdehyde + Orthophosphate + NADP+ <=> L-Glutamyl 5-phosphate + NADPH + H+ (R03313, EC 1.2.1.41). Catalysed by glutamate-5-semialdehyde dehydrogenase: GI584_11815.
Step 3: L-Glutamate 5-semialdehyde => (S)-1-Pyrroline-5-carboxylate. L-Glutamate 5-semialdehyde <=> (S)-1-Pyrroline-5-carboxylate + H2O (R03314). Non-enzymatic.
Step 4: (S)-1-Pyrroline-5-carboxylate => L-Proline. L-Proline + NADP+ <=> (S)-1-Pyrroline-5-carboxylate + NADPH + H+ (R01251, EC 1.5.1.2). Catalysed by pyrroline-5-carboxylate reductase: proC (GI584_00075).

Reaction sequence 15:
Step 1: Carbamoyl phosphate + L-Ornithine => L-Citrulline. Carbamoyl phosphate + L-Ornithine <=> Orthophosphate + L-Citrulline (R01398, EC 2.1.3.3). Catalysed by ornithine carbamoyltransferase: argF (GI584_03000).
Step 2: L-Citrulline + L-Aspartate => N-(L-Arginino)succinate. ATP + L-Citrulline + L-Aspartate <=> AMP + Diphosphate + N-(L-Arginino)succinate (R01954, EC 6.3.4.5). Catalysed by argininosuccinate synthase: GI584_02980.
Step 3: N-(L-Arginino)succinate => L-Arginine + Fumarate. N-(L-Arginino)succinate <=> Fumarate + L-Arginine (R01086, EC 4.3.2.1). Catalysed by argininosuccinate lyase: argH (GI584_02985), argH (GI584_07065).

Reaction sequence 16:
Step 1: L-Serine => O-Acetyl-L-serine. L-Serine + Acetyl-CoA <=> O-Acetyl-L-serine + CoA (R00586, EC 2.3.1.30). Catalysed by serine O-acetyltransferase: cysE (GI584_00810).
Step 2: O-Acetyl-L-serine + Hydrogen sulfide => L-Cysteine. O-Acetyl-L-serine + Hydrogen sulfide <=> L-Cysteine + Acetate (R00897, EC 2.5.1.47). Catalysed by cysteine synthase: cysK (GI584_00605), cysK (GI584_11895).

Reaction sequence 17:
Step 1: Chorismate <=> Prephenate (R01715, EC 5.4.99.5). Catalysed by chorismate mutase: aroH (GI584_12430); chorismate mutase: GI584_14080; 3-deoxy-7-phosphoheptulonate synthase / chorismate mutase: aroF.
Step 2: Prephenate => Phenylpyruvate. Prephenate <=> Phenylpyruvate + H2O + CO2 (R01373, EC 4.2.1.51). Catalysed by prephenate dehydratase: pheA (GI584_14075).
Step 3: Phenylpyruvate => L-Phenylalanine. L-Phenylalanine + 2-Oxoglutarate <=> Phenylpyruvate + L-Glutamate (R00694, EC 2.6.1.1, 2.6.1.9). Catalysed by aspartate aminotransferase: GI584_12295; histidinol-phosphate aminotransferase: GI584_12425.

Reaction sequence 18:
Step 1: Chorismate => Prephenate. Reaction R01715 (aroH, GI584_14080, aroF), as in step 1 of reaction sequence 17.
Step 2: Prephenate => 3-(4-Hydroxyphenyl)pyruvate. Prephenate + NAD+ <=> 3-(4-Hydroxyphenyl)pyruvate + CO2 + NADH + H+ (R01728, EC 1.3.1.12). Catalysed by prephenate dehydrogenase: GI584_12420.
Step 3: 3-(4-Hydroxyphenyl)pyruvate => L-Tyrosine. L-Tyrosine + 2-Oxoglutarate <=> 3-(4-Hydroxyphenyl)pyruvate + L-Glutamate (R00734, EC 2.6.1.1, 2.6.1.9). Catalysed by aspartate aminotransferase: GI584_12295; histidinol-phosphate aminotransferase: GI584_12425.

Reaction sequence 19 (genes listed for only part of it):
Step 1: Pyruvate => (R)-2-Methylmalate. Reaction R07399. No gene is listed for this step.
Step 2: (R)-2-Methylmalate => 2-Methylmaleate. (R)-2-Methylmalate <=> 2-Methylmaleate + H2O (R03896, EC 4.2.1.35). Catalysed by 3-isopropylmalate/(R)-2-methylmalate dehydratase large subunit: leuC (GI584_10045); 3-isopropylmalate/(R)-2-methylmalate dehydratase small subunit: leuD (GI584_10040).
Step 3: 2-Methylmaleate => D-erythro-3-Methylmalate. 2-Methylmaleate + H2O <=> D-erythro-3-Methylmalate (R03898, EC 4.2.1.35). Catalysed by 3-isopropylmalate/(R)-2-methylmalate dehydratase large subunit: leuC; 3-isopropylmalate/(R)-2-methylmalate dehydratase small subunit: leuD.
Step 4: D-erythro-3-Methylmalate => 2-Oxobutanoate. 2-Oxobutanoate + CO2 + NADH + H+ <=> D-erythro-3-Methylmalate + NAD+ (R00994, EC 1.1.1.85). Catalysed by 3-isopropylmalate dehydrogenase: leuB (GI584_10050).

Further reactions:
N-Succinyl-2-L-amino-6-oxoheptanedioate => N-Succinyl-LL-2,6-diaminoheptanedioate. N-Succinyl-LL-2,6-diaminoheptanedioate + 2-Oxoglutarate <=> N-Succinyl-2-L-amino-6-oxoheptanedioate + L-Glutamate (R04475, EC 2.6.1.17). Catalysed by acetylornithine/N-succinyldiaminopimelate aminotransferase: GI584_22100.
L-Threonine => 2-Oxobutanoate. L-Threonine <=> 2-Oxobutanoate + Ammonia (R00996, EC 4.3.1.19). Catalysed by threonine dehydratase: ilvA (GI584_11850).
O-Phospho-L-homoserine => L-Threonine. O-Phospho-L-homoserine + H2O <=> L-Threonine + Orthophosphate (R01466, EC 4.2.3.1). Catalysed by threonine synthase: GI584_09445.
L-Arogenate => L-Phenylalanine. L-Arogenate <=> L-Phenylalanine + H2O + CO2 (R00691, EC 4.2.1.51). Catalysed by prephenate dehydratase: pheA.
D-Ribose 5-phosphate => 5-Phospho-alpha-D-ribose 1-diphosphate. ATP + D-Ribose 5-phosphate <=> AMP + 5-Phospho-alpha-D-ribose 1-diphosphate (R01049, EC 2.7.6.1). Catalysed by ribose-phosphate pyrophosphokinase: GI584_00480, prs (GI584_07725).
L-Aspartate 4-semialdehyde => L-2,4-Diaminobutanoate. L-Glutamate + L-Aspartate 4-semialdehyde <=> 2-Oxoglutarate + L-2,4-Diaminobutanoate (R06977, EC 2.6.1.76). Catalysed by diaminobutyrate-2-oxoglutarate transaminase: ectB (GI584_02815).
3-Methyl-2-oxobutanoic acid => alpha-Isopropylmalate. alpha-Isopropylmalate + CoA <=> Acetyl-CoA + 3-Methyl-2-oxobutanoic acid + H2O (R01213, EC 2.3.3.13). Catalysed by 2-isopropylmalate synthase: GI584_10055, GI584_17220.
alpha-Isopropylmalate => (2R,3S)-3-Isopropylmalate. (2R,3S)-3-Isopropylmalate <=> alpha-Isopropylmalate (R10170, EC 4.2.1.33). Catalysed by 3-isopropylmalate/(R)-2-methylmalate dehydratase large subunit: leuC; 3-isopropylmalate/(R)-2-methylmalate dehydratase small subunit: leuD.
(2R,3S)-3-Isopropylmalate => 4-Methyl-2-oxopentanoate. (2R,3S)-3-Isopropylmalate + NAD+ <=> 4-Methyl-2-oxopentanoate + CO2 + NADH + H+ (R10052, EC 1.1.1.85). Catalysed by 3-isopropylmalate dehydrogenase: leuB.
L-Aspartate <=> Oxaloacetate. L-Aspartate + 2-Oxoglutarate <=> Oxaloacetate + L-Glutamate (R00355, EC 2.6.1.1). Catalysed by aspartate aminotransferase: GI584_12295.
L-Aspartate => L-Asparagine. ATP + L-Aspartate + L-Glutamine + H2O <=> AMP + Diphosphate + L-Asparagine + L-Glutamate (R00578, EC 6.3.5.4). Catalysed by asparagine synthase (glutamine-hydrolysing): asnB (GI584_09665), asnB (GI584_17070).
L-Glutamate => L-Glutamine. ATP + L-Glutamate + Ammonia <=> ADP + Orthophosphate + L-Glutamine (R00253, EC 6.3.1.2). Catalysed by glutamine synthetase: glnA (GI584_11505), glnA (GI584_15995).
L-Glutamine => L-Glutamate. 2 L-Glutamate + NADP+ <=> L-Glutamine + 2-Oxoglutarate + NADPH + H+ (R00114, EC 1.4.1.13). Catalysed by glutamate synthase (NADPH) large chain: gltB (GI584_11790); glutamate synthase (NADPH) small chain: gltD (GI584_11795).
Glycine <=> L-Serine. 5,10-Methylenetetrahydrofolate + Glycine + H2O <=> Tetrahydrofolate + L-Serine (R00945, EC 2.1.2.1). Catalysed by glycine hydroxymethyltransferase: GI584_20870.
L-Serine => Pyruvate. L-Serine <=> Pyruvate + Ammonia (R00220, EC 4.3.1.19). Catalysed by threonine dehydratase: ilvA.
D-Fructose 6-phosphate <=> D-Fructose 1,6-bisphosphate. ADP + D-Fructose 6-phosphate <=> AMP + D-Fructose 1,6-bisphosphate (R05805, EC 2.7.1.146). Catalysed by ADP-dependent phosphofructokinase/glucokinase: GI584_20260.
(S)-1-Pyrroline-5-carboxylate => L-Proline. L-Proline + NAD+ <=> (S)-1-Pyrroline-5-carboxylate + NADH + H+ (R01248, EC 1.5.1.2). Catalysed by pyrroline-5-carboxylate reductase: proC.
O-Phospho-L-serine => L-Cysteine. O-Phospho-L-serine + Hydrogen sulfide <=> L-Cysteine + Orthophosphate (R07274, EC 2.5.1.47). Catalysed by cysteine synthase: cysK.
L-Histidinol => L-Histidine. L-Histidinol + 2 NAD+ + H2O <=> L-Histidine + 2 NADH + 2 H+ (R01158, EC 1.1.1.23). Catalysed by histidinol dehydrogenase: hisD.
L-Leucine <=> 4-Methyl-2-oxopentanoate. L-Leucine + 2-Oxoglutarate <=> 4-Methyl-2-oxopentanoate + L-Glutamate (R01090, EC 2.6.1.42). Catalysed by branched-chain amino acid aminotransferase: GI584_11805.

The pathway described above: Biosynthesis of amino acids - Gracilibacillus salitolerans
KEGG pathway grc01230
Class: Pathway map

This map presents a modular architecture of the biosynthesis pathways of twenty amino acids, which may be viewed as consisting of the core part and its extensions. The core part is the KEGG module for conversion of three-carbon compounds from glyceraldehyde-3P to pyruvate, together with the pathways around serine and glycine. This KEGG module is the most conserved one in the KEGG MODULE database and is found in almost all the completely sequenced genomes. The extensions are the pathways containing the reaction modules RM001, RM033, RM032, and RM002 for biosynthesis of branched-chain amino acids (left) and basic amino acids (bottom), and the pathways for biosynthesis of histidine and aromatic amino acids (top right). It is interesting to note that the so-called essential amino acids that cannot be synthesized in human and other organisms generally appear in these extensions. Furthermore, the bottom extension of basic amino acids appears to be most divergent containing multiple pathways for lysine biosynthesis and multiple gene sets for arginine biosynthesis.

Modules complete in this genome:
Valine/isoleucine biosynthesis, pyruvate => valine / 2-oxobutanoate => isoleucine (M00019)
Serine biosynthesis, glycerate-3P => serine (M00020)
Cysteine biosynthesis, serine => cysteine (M00021)
Shikimate pathway, phosphoenolpyruvate + erythrose-4P => chorismate (M00022)
Tryptophan biosynthesis, chorismate => tryptophan (M00023)
Histidine biosynthesis, PRPP => histidine (M00026)
Ornithine biosynthesis, glutamate => ornithine (M00028)
Ectoine biosynthesis, aspartate => ectoine (M00033)
Formaldehyde assimilation, ribulose monophosphate pathway (M00345)
Citrate cycle, first carbon oxidation, oxaloacetate => 2-oxoglutarate (M00010)
Glycolysis, core module involving three-carbon compounds (M00002)
PRPP biosynthesis, ribose-5P => PRPP (M00005)
Lysine biosynthesis, acetyl-DAP pathway, aspartate => lysine (M00525)
Pentose phosphate pathway, non-oxidative phase, fructose-6P => ribose-5P (M00007)
Proline biosynthesis, glutamate => proline (M00015)
Methionine biosynthesis, aspartate => homoserine => methionine (M00017)
Threonine biosynthesis, aspartate => homoserine => threonine (M00018)
Isoleucine biosynthesis, threonine => 2-oxobutanoate => isoleucine (M00570)
Pentose phosphate pathway, archaea, fructose-6P => ribose-5P (M00580)
Leucine biosynthesis, 2-oxoisovalerate => 2-oxoisocaproate (M00432)
Cysteine biosynthesis, methionine => cysteine (M00609)
Arginine biosynthesis, ornithine => arginine (M00844)
